bg11-EX_photon_e:127.48-EX_fe2_e:6.61eminus05-EX_fe3_e:6.02eminus05-deletion_IsiA_28h_mv_30Context_Model (extrevaro/e-merlin), a genome-scale metabolic model of an organism or community that the file does not name: subsystems with one or two reactions
The model file names no subsystems; reactions are grouped by the subsystem or pathway that their identifiers have in BiGG, VMH, KEGG or MetaCyc, so a group may be only a fragment of its pathway.

- H+ + 3,4-Dihydroxymandelaldehyde + NADH ⇌ 3,4-Dihydroxyphenylethyleneglycol + NAD+ in the cytosol. 3,4-Dihydroxyphenylethyleneglycol NAD+ oxidoreductase (EC 1.1.1.1), encoded by SGL_RS04900.
- 3-(4-Hydroxyphenyl)pyruvate + O2 → Homogentisate C8H7O4 + CO2 in the cytosol. 4 Hydroxyphenylpyruvateoxygen oxidoreductase (EC 1.13.11.27), encoded by SGL_RS15355.
Subsystem: Tyrosine metabolism

- H2O + NAD+ + Beta-Aminopropion aldehyde → 2 H+ + NADH + Beta-Alanine in the cytosol. Beta-Aminopropion aldehyde NAD+ oxidoreductase, encoded by SGL_RS15360.
Subsystem: beta-Alanine metabolism

- H+ + NADH + Pyruvate + Ammonium → H2O + NAD+ + L-Alanine in the cytosol. L-alanine dehydrogenase (EC 1.4.1.1), encoded by SGL_RS02960.
- L-Glutamate + N2-Acetyl-L-ornithine ⇌ N-Acetyl-L-glutamate + Ornithine in the cytosol. Ornithine transacetylase (EC 2.3.1.35), encoded by SGL_RS10330.
Subsystem: Amino Acid Metabolism

- H2O + NAD+ + Indole 3 acetaldehyde C10H9NO → 2 H+ + NADH + Indole 3 acetate C10H8NO2 in the cytosol. Aldehyde dehydrogenase (indole-3-acetaldehyde, NAD) (EC 1.2.1.3), encoded by SGL_RS15360.
Subsystem: Tryptophan metabolism

- 2 Hydrogen peroxide → 2 H2O + O2 in the cytosol. Catalase (EC 1.11.1.21, 1.11.1.6), encoded by SGL_RS09095.
Subsystem: ROS Detoxification

- 2 ATP C10H12N5O13P3 + L-Aspartate + Cyanophycin (multi-Larginyl-poli [L--aspartic acid]) polimer (n) + L-Arginine → 2 ADP C10H12N5O10P2 + 2 H+ + 2 Phosphate + Cyanophycin (multi-Larginyl-poli [L--aspartic acid]) polimer (n+2) in the cytosol. Cyanophycin sinthetase, encoded by SGL_RS08660.
Subsystem: cyanophycin metabolism

- H2O + ATP C10H12N5O13P3 + Co2+ + Hydrogenobyrinate a,c diamide → ADP C10H12N5O10P2 + 2 H+ + Phosphate + Cob(II)yrinate a,c diamide in the cytosol. Cobaltochelatase (EC 6.6.1.2), encoded by SGL_RS06070 or SGL_RS10270.
Subsystem: Cofactor and Prosthetic Group Biosynthesis, Porphyrin and Chlorophyll Metabolism

- ATP C10H12N5O13P3 + Ammonium + UTP C9H11N2O15P3 → ADP C10H12N5O10P2 + 2 H+ + Phosphate + CTP C9H12N3O14P3 in the cytosol. CTP synthase  NH3 (EC 6.3.4.2), encoded by SGL_RS10805.
Subsystem: Nucleotide Metabolism

- CO2 + 5-amino-1-(5-phospho-D-ribosyl)imidazole ⇌ H+ + 5-amino-1-(5-phospho-D-ribosyl)imidazole-4-carboxylate in the cytosol. Phosphoribosylaminoimidazole carboxylase (EC 4.1.1.21), encoded by SGL_RS16805 and SGL_RS18210.
Subsystem: IMP Biosynthesis

- Dihydroneopterin → Glycolaldehyde + 2 Amino 4 hydroxy 6 hydroxymethyl 7 8 dihydropteridine C7H9N5O2 in the cytosol. Dihydroneopterin aldolase, encoded by SGL_RS11510.
Subsystem: Folate biosynthesis

- H2O + NAD+ + D-Glyceraldehyde ⇌ 2 H+ + NADH + (R)-Glycerate in the cytosol. D-Glyceraldehyde dehydrogenase (EC 1.2.1.3), encoded by SGL_RS15360.
Subsystem: Glycerolipid metabolism

- Hydrogen peroxide + 2 Reduced glutathione ⇌ 2 H2O + Oxidized glutathione in the cytosol. Glutathione peridoxase (EC 1.11.1.9), encoded by SGL_RS08615 or SGL_RS11045.
Subsystem: Glutathione metabolism

- D-Fructose 1-phosphate ⇌ D-Glyceraldehyde + Dihydroxyacetone phosphate in the cytosol. D Fructose 1 phosphate D glyceraldehyde 3 phosphate lyase (EC 4.1.2.13), encoded by SGL_RS11345 or SGL_RS13385.
- H+ + GTP C10H12N5O14P3 + D-Mannose 1-phosphate → Diphosphate + GDP-D-mannose in the cytosol. Mannose 1 phosphate guanylyltransferase (EC 2.7.7.13), encoded by SGL_RS11220 or SGL_RS17400.
Subsystem: Fructose and mannose metabolism

- 3 H2O + GTP C10H12N5O14P3 → 2 H+ + Diphosphate + 2 5 Diamino 6 hydroxy 4 5 phosphoribosylamino pyrimidine C9H14N5O8P + Formate in the cytosol. GTP cyclohydrolase II, encoded by SGL_RS10240.
- H2O + H+ + 2 5 Diamino 6 hydroxy 4 5 phosphoribosylamino pyrimidine C9H14N5O8P → Ammonium + 5-Amino-6-(5'-phosphoribosylamino)uracil in the cytosol. Diaminohydroxyphosphoribosylaminopyrimidine deaminase, encoded by SGL_RS13965.
Subsystem: Riboflavin metabolism

- H2O + (R)-S-Lactoylglutathione → H+ + Reduced glutathione + D-Lactate in the cytosol. Hydroxyacylglutathione hydrolase (EC 3.1.2.6), encoded by SGL_RS03800 or SGL_RS08475.
- Reduced glutathione + Methylglyoxal ⇌ (R)-S-Lactoylglutathione in the cytosol. Lactoylglutathione lyase (EC 4.4.1.5), encoded by SGL_RS12955.
Subsystem: Methylglyoxal Metabolism

- Farnesyl diphosphate + Isopentenyl diphosphate → Diphosphate + Geranylgeranyl diphosphate C20H33O7P2 in the cytosol. Farnesyltranstransferase (EC 2.5.1.29), encoded by SGL_RS02445.
Subsystem: Cholesterol metabolism

- FAD + Glycerol 3-phosphate → Dihydroxyacetone phosphate + FADH2 in the cytosol. Glycerol-3-phosphate dehydrogenase (FAD) (EC 1.1.5.3, 1.1.99.5), encoded by SGL_RS11080.
- H2O + CO2 + D-Ribulose 1,5-bisphosphate → 2 H+ + 2 3-Phospho-D-glycerate in the cytosol. Ribulose-bisphosphate carboxylase (EC 4.1.1.39), encoded by SGL_RS13415 and SGL_RS13425.
Subsystem: Central Metabolism

- H2O + CO2 ⇌ H+ + Bicarbonate in the cytosol. HCO3 equilibration reaction (EC 4.2.1.1), encoded by SGL_RS10110 or SGL_RS13835.
Subsystem: Butanoate metabolism

- 5 H+ + 3 NADPH + 3 O2 + Protoheme C34H30FeN4O4 → 3 H2O + 3 NADP+ + Biliverdin cytosol + Fe2+ + Carbon monoxide in the cytosol. Heme oxygenase 1 (EC 1.14.99.3), encoded by SGL_RS03350 or SGL_RS10385.
Subsystem: Heme Degradation

- H+ + 5-Phospho-alpha-D-ribose 1-diphosphate + Nicotinamide → Diphosphate + NMN C11H14N2O8P in the cytosol. NMN synthetase (EC 2.4.2.12), encoded by SGL_RS16035.
- H2O + ATP C10H12N5O13P3 + L-Glutamine + Deamino-NAD+ → H+ + NAD+ + Diphosphate + L-Glutamate + AMP C10H12N5O7P in the cytosol. Nicotinate-mononucleotide adenylyltransferase (EC 6.3.5.1), encoded by SGL_RS11255.
Subsystem: NAD Metabolism

- D-Glucose 6-phosphate → 1D-myo-Inositol 1-phosphate in the cytosol. Myo Inositol 1 phosphate synthase (EC 5.5.1.4), encoded by SGL_RS06335 or SGL_RS09150.
Subsystem: Inositol phosphate metabolism

- H2O + S-Adenosyl-L-methionine + Precorrin 5 → H+ + Acetate + S-Adenosyl-L-homocysteine + Precorrin 6A in the cytosol. Precorrin 5 <=> Precorrin 6X (EC 2.1.1.152), encoded by SGL_RS06435.
- H+ + Precorrin 8 → Hydrogenobyrinate in the cytosol. Precorrin-8X methylmutase (EC 5.4.99.61), encoded by SGL_RS10490 or SGL_RS11320 or SGL_RS16080.
Subsystem: Cofactor biosynthesis: Vitamin B12

- Undecaprenyl-diphospho-N-acetylmuramoyl-(N-acetylglucosamine)-L-ala-D-glu-meso-2,6-diaminopimeloyl-D-ala-D-ala → H+ + Peptidoglycan subunit of Synechocystis sp. PCC8603 + Undecaprenyl diphosphate in the cytosol. Peptidoglycan subunit synthesis Synechocystis sp. PCC6803, encoded by SGL_RS04790 or SGL_RS05320.
- Peptidoglycan subunit of Synechocystis sp. PCC8603 [cytosol] → Peptidoglycan subunit of Synechocystis sp. PCC8603 [periplasm]. Flypase, encoded by SGL_RS14090.
Subsystem: Peptidoglycan biosynthesis

- Farnesyl diphosphate + 7 Isopentenyl diphosphate → 7 Diphosphate + All trans Decaprenyl diphosphate in the cytosol. Decaprenyl synthase (EC 2.5.1.91), encoded by SGL_RS16700.
- Isopentenyl diphosphate + All trans Decaprenyl diphosphate → Diphosphate + Undecaprenyl diphosphate in the cytosol. Undecaprenyl-diphosphate synthase, encoded by SGL_RS16700.
Subsystem: Polyprenyl Metabolism

- O2 + D-Ribulose 1,5-bisphosphate → 2 H+ + 3-Phospho-D-glycerate + 2-Phosphoglycolate in the cytosol. Ribulose-bisphosphate carboxylase (EC 1.13.11, 4.1.1.39), encoded by SGL_RS13415 and SGL_RS13425.
Subsystem: Carbon fixation

- ATP C10H12N5O13P3 + H+ + Sulfate → Adenosine 5'-phosphosulfate + Diphosphate in the cytosol. Sulfate adenylyltransferase (EC 2.7.7.4), encoded by SGL_RS11000.
Subsystem: Nucleotides

- 8 H+ + 6 Reduced ferredoxin + Sulfite → 3 H2O + 6 Oxidized ferredoxin + Hydrogen sulfide in the cytosol. Ferredoxin-sulfite reductase (EC 1.8.7.1), encoded by SGL_RS03380.
Subsystem: Sulfur Cysteine and methionine metabolism

- (R)-3-Hydroxybutyryl-CoA + Growing PHB granule → CoA + PHB granule in the cytosol. PHB synthetasa, encoded by SGL_RS06265 and SGL_RS06270.
Subsystem: PHB byosynthesis

- 3 H+ + 3 NADPH + Geranylgeranyl diphosphate C20H33O7P2 → 3 NADP+ + Phytyl diphosphate in the cytosol. Geranylgeranyl diphosphate reductase (EC 1.3.1.83), encoded by SGL_RS11020.
Subsystem: Terpenoid Biosynthesis

- O2 [thylakoid lumen] ⇌ O2 [cytosol]. O2 transport (diffusion), lumen, no gene assigned.
- H2O [thylakoid lumen] ⇌ H2O [cytosol]. H2O transport via diffusion (tilacoid), encoded by SGL_RS08525.
Subsystem: Transport: Thylakoid Membrane

- H2O + 2 H+ + Urea CH4N2O → CO2 + 2 Ammonium in the cytosol. Urease (EC 3.5.1.5), encoded by SGL_RS03920 and SGL_RS04405 and SGL_RS04480 and SGL_RS05890 and SGL_RS06645 and SGL_RS08455 and SGL_RS11790.
Subsystem: UREA CYCLE

- S-Adenosyl-L-methionine + Demethylphylloquinone → H+ + S-Adenosyl-L-homocysteine + Phylloquinone in the cytosol. Demethylphylloquinone methyltransferase (EC 2.1.1.163), encoded by SGL_RS03195.
Subsystem: Phylloquinone biosynthesis

- 48.7499 H2O [cytosol] + 53.4862 ATP C10H12N5O13P3 [cytosol] + 0.000335 NADPH [cytosol] + 0.00011167 NADP+ [cytosol] + 0.23149 L-Aspartate [cytosol] + 4.4667e-05 NADH [cytosol] + 0.0017867 NAD+ [cytosol] + 0.03327 Putrescine [cytosol] + 0.13259 GTP C10H12N5O14P3 [cytosol] + 0.000279 Acetyl-CoA [cytosol] + 0.0034222 Beta-Carotene [cytosol] + 3.1267e-05 Malonyl CoA C24H33N7O19P3S [cytosol] + 0.0029056 Zeaxanthin [cytosol] + 0.0025182 Echinenone [cytosol] + 0.27871 L-Glutamate [cytosol] + 0.000223 S-Adenosyl-L-methionine [cytosol] + 0.0001675 CoA [cytosol] + 0.090279 L-Methionine [cytosol] + 0.000223 10-Formyltetrahydrofolate [cytosol] + 0.00022333 Riboflavin C17H20N4O6 [cytosol] + 0.00022333 5,6,7,8-Tetrahydrofolate [cytosol] + 0.01136 Ammonium [cytosol] + 0.39075 L-Alanine [cytosol] + 0.25602 L-Glutamine [cytosol] + 0.021191 Chlorophyll a [cytosol] + 0.000223 Adenosylcobalamin [cytosol] + 0.0030293 Co2+ [cytosol] + 0.0015338 Digalactosyl-diacylglycerol(n-C16 1) [cytosol] + 7.8137e-05 1,2-Diacyl-3-beta-D-galactosyl-sn-glycerol (n-C18 0) [cytosol] + 0.0003552 Digalactosyl-diacylglycerol(n-C18 0) [cytosol] + 0.00072349 1,2-Diacyl-3-beta-D-galactosyl-sn-glycerol (n-C18 1) [cytosol] + 0.00046418 Digalactosyl-diacylglycerol(n-C18 1) [cytosol] + 0.00072349 1,2-Diacyl-3-beta-D-galactosyl-sn-glycerol (n-C18 1) [cytosol] + 0.13735 UTP C9H11N2O15P3 [cytosol] + 0.00046418 Digalactosyl-diacylglycerol(n-C18 1) [cytosol] + 0.1241 CTP C9H12N3O14P3 [cytosol] + 0.0096572 1,2-Diacyl-3-beta-D-galactosyl-sn-glycerol (n-C18 2) [cytosol] + 0.0053017 Digalactosyl-diacylglycerol(n-C18 2) [cytosol] + 0.014397 1,2-Diacyl-3-beta-D-galactosyl-sn-glycerol (n-C18 3) [cytosol] + 0.011532 Digalactosyl-diacylglycerol(n-C18 3) [cytosol] + 7.2349e-05 1,2-Diacyl-3-beta-D-galactosyl-sn-glycerol (n-C18 3) [cytosol] + 0.00015136 Digalactosyl-diacylglycerol(n-C18 3) [cytosol] + 0.00043409 1,2-Diacyl-3-beta-D-galactosyl-sn-glycerol (n-C18 4) [cytosol] + 0.000223 Chorismate [cytosol] + 0.00062563 Digalactosyl-diacylglycerol(n-C18 4) [cytosol] + 0.045834 L-Cysteine [cytosol] + 0.23195 L-Arginine [cytosol] + 0.1926 L-Lysine [cytosol] + 0.18658 L-Asparagine [cytosol] + 0.33982 Glycine [cytosol] + 0.0002233 5,10-Methylenetetrahydrofolate [cytosol] + 0.21031 Glycogen C6H10O5 [cytosol] + 0.024022 DCTP C9H12N3O13P3 [cytosol] + 0.030329 1,2-Diacyl-3-beta-D-galactosyl-sn-glycerol (n-C16) [cytosol] + 0.020767 Digalactosyl-diacylglycerol(n-C16) [cytosol] + 0.0017653 1,2-Diacyl-3-beta-D-galactosyl-sn-glycerol (n-C16 1) [cytosol] + 0.000223 Reduced glutathione [cytosol] + 0.0075733 Magnesium [cytosol] + 0.006816 Fe2+ [cytosol] + 0.00022333 Protoheme C34H30FeN4O4 [cytosol] + 0.000223 Heme O C49H56FeN4O5 [cytosol] + 0.0002233 FAD [cytosol] + 0.000223 Heme A C49H55FeN4O6 [cytosol] + 0.085649 L-Histidine [cytosol] + 0.024092 DGTP C10H12N5O13P3 [cytosol] + 0.026402 DTTP C10H13N2O14P3 [cytosol] + 0.026311 DATP C10H12N5O12P3 [cytosol] + 0.0016142 Gamma-Carotene [cytosol] + 0.28889 L-Isoleucine [cytosol] + 0.23611 L-Proline [cytosol] + 0.26713 L-Serine [cytosol] + 0.52501 L-Leucine [cytosol] + 0.025228 Peptidoglycan subunit of Synechocystis sp. PCC8603 [periplasm] + 0.025228 Lipid A Disaccharide [cytosol] + 5.353e-05 Undecaprenyl diphosphate [cytosol] + 0.0079965 Phosphatidylglycerol (dihexadecanoyl, n-C16:0) [cytosol] + 0.000223 5-Methyltetrahydrofolate [cytosol] + 0.00013632 Phosphatidylglycerol (dihexadec-9-enoyl, n-C16:1) [cytosol] + 0.00027416 Phosphatidylglycerol (dioctadecanoyl, n-C18:0) [cytosol] + 0.00051025 Phosphatidylglycerol (dioctadec-11-enoyl, n-C18:1) [cytosol] + 0.00051025 Phosphatidylglycerol (dioctadec-9-enoyl, n-C18 1) [cytosol] + 0.0051823 Phosphatidylglycerol (dioctadec-9-12-dienoyl, n-C18 2) [cytosol] + 1e-06 Phosphatidylglycerol (dioctadec-6-9-12-trienoyl, n-C18 3) [cytosol] + 0.0012947 Phosphatidylglycerol (dioctadec-9-12-15-trienoyl, n-C18 3) [cytosol] + 0.003787 Sulfate [cytosol] + 1e-06 Phosphatidylglycerol (dioctadec-6-9-12-15-tetraenoyl, n-C18 4) [cytosol] + 0.18473 L-Phenylalanine [cytosol] + 0.31019 L-Valine [cytosol] + 0.0067443 Spermidine [cytosol] + 0.0016444 Phylloquinone [cytosol] + 0.023887 Sulfoquinovosyldiacylglycerol (n-C16 0) [cytosol] + 0.0027596 Sulfoquinovosyldiacylglycerol (n-C16 1) [cytosol] + 0.00025246 Sulfoquinovosyldiacylglycerol (n-C18 3) [cytosol] + 0.00052434 Sulfoquinovosyldiacylglycerol (n-C18 0) [cytosol] + 0.0030684 Sulfoquinovosyldiacylglycerol (n-C18 1) [cytosol] + 0.0030684 Sulfoquinovosyldiacylglycerol (n-C18 1) [cytosol] + 0.0081564 Sulfoquinovosyldiacylglycerol (n-C18 2) [cytosol] + 0.00034956 Sulfoquinovosyldiacylglycerol (n-C18 3) [cytosol] + 1e-06 Sulfoquinovosyldiacylglycerol (n-C18 4) [cytosol] + 0.003787 Sodium [cytosol] + 9.8267e-05 Succinyl-CoA [cytosol] + 0.25278 L-Threonine [cytosol] + 0.13426 L-Tyrosine [cytosol] + 1.4478e-05 Gamma-Tocopherol [cytosol] + 0.00026324 Alpha-Tocopherol [cytosol] + 0.00022376 Delta-Tocopherol [cytosol] + 1.4478e-05 Beta-Tocopherol [cytosol] + 0.1692 Potassium [cytosol] + 0.071297 L-Tryptophan [cytosol] + 0.0030293 Molybdate [cytosol] + 0.006816 Iron (Fe3+) [cytosol] + 0.003029 Manganese [cytosol] + 0.003008 Copper [cytosol] + 0.003008 Zinc [cytosol] + 0.004512 Calcium [cytosol] → 53.35 ADP C10H12N5O10P2 [cytosol] + 53.35 H+ [cytosol] + 0.63107 Diphosphate [cytosol] + 53.3462 Phosphate [cytosol]. Autotrophic Biomass Ecuation, no gene assigned.
Subsystem: Biomass and maintenance functions

- ATP C10H12N5O13P3 + D-Ribulose 5-phosphate → ADP C10H12N5O10P2 + H+ + D-Ribulose 1,5-bisphosphate in the cytosol. Phosphoribulokinase (EC 2.7.1.19), encoded by SGL_RS11625.
Subsystem: Calvin cycle/Pentose phosphate pathway

- H2O + O2 + Glyoxylate ⇌ H+ + Hydrogen peroxide + Oxalate in the cytosol. Glyoxylate dehydrogenase (EC 1.2.3.5), encoded by SGL_RS11230.
- 2 Ferricytochrome c6 [periplasm] + Formate [cytosol] → H+ [cytosol] + CO2 [cytosol] + 2 Ferrocytochrome c6 [periplasm]. Formate Dehydrogenase (ferrocytochrome c6) (periplasm), encoded by SGL_RS06885.
Subsystem: Glyoxylate and dicarboxylate metabolism

- S-Adenosyl-L-methionine + DNA → H+ + S-Adenosyl-L-homocysteine + DNA 5-methylcytosine in the cytosol. DNA (cytosine-5-)-methyltransferase (EC 2.1.1.37), encoded by SGL_RS13525.
Subsystem: Amino acid metabolism: Cysteine and Methionine metabolism

- D-Fructose 6-phosphate + UDPglucose → H+ + UDP C9H11N2O12P2 + Sucrose 6-phosphate in the cytosol. Sucrose phosphate synthase (EC 2.4.1.14), encoded by SGL_RS16460.
- H2O + Sucrose 6-phosphate → Phosphate + Sucrose C12H22O11 in the cytosol. Sucrose-phosphate phosphatase (EC 3.1.3.24), encoded by SGL_RS11425.
Subsystem: Glycogen and sucrose metabolism

- O2 + Phenylpyruvate → CO2 + 2-Hydroxyphenylacetate in the cytosol. Phenylpyruvate:oxygen oxidoreductase (hydroxylating,decarboxylating) (EC 1.13.11.27), encoded by SGL_RS15355.
Subsystem: Phenylalanine metabolism

- H2O + L-Arginine → Urea CH4N2O + Ornithine in the cytosol. Arginase (EC 3.5.3.1), encoded by SGL_RS07800.
Subsystem: Urea cycle/amino group metabolism

- ADPglucose C16H23N5O15P2 + Glycerol 3-phosphate → ADP C10H12N5O10P2 + H+ + 2-(beta-D-Glucosyl)-sn-glycerol 3-phosphate in the cytosol. Glucosylglycerol-phosphate synthase (EC 2.4.1.213), encoded by SGL_RS11085.
Subsystem: Starch and sucrose metabolism

- Squalene C30H50 → Diploptene in the cytosol. Squalene mutase (cyclizing) (EC 5.4.99.17), encoded by SGL_RS09110.
- H2O + Squalene C30H50 → Diplopterol in the cytosol. Squalene mutase (cyclizing) (EC 4.2.1.129), encoded by SGL_RS09110.
Subsystem: Steroid biosynthesis

- NAD+ + Glycolate C2H3O3 → H+ + NADH + Glyoxylate in the cytosol. Glycolate dehydrogenase (NAD) (EC 1.1.1.26, 1.1.1.29, 1.1.1.79), encoded by (SGL_RS03315 and SGL_RS04800 and SGL_RS09800) or (SGL_RS03315 and SGL_RS04800 and SGL_RS13765).
- H+ + 2 Glyoxylate → CO2 + 2-Hydroxy-3-oxopropanoate in the cytosol. Glyoxalate carboligase (EC 4.1.1.47), encoded by SGL_RS09150.
Subsystem: Glyoxylate Metabolism